AGORA2 Bifidobacterium breve UCC2003 NCIMB8807: Nucleotide salvage pathway
Organism: Bifidobacterium breve UCC2003 NCIMB8807
4 reactions and 3 genes.

1. Adenine Phosphoribosyltransferase, EC 2.4.2.7, 2.4.2.8
   Adenine + 5-Phospho-alpha-D-ribose 1-diphosphate -> AMP + Diphosphate  (cytosol)
   Genes: 326426.7.peg.1109
   Rhea 16612; KEGG R00190; MetaNetX MNXR95482

2. Guanine Phosphoribosyltransferase, EC 2.4.2.22, 2.4.2.7, 2.4.2.8
   Guanine + 5-Phospho-alpha-D-ribose 1-diphosphate -> GMP + Diphosphate  (cytosol)
   Genes: 326426.7.peg.1622
   Rhea 25427; KEGG R01229; MetaNetX MNXR100409

3. Hypoxanthine Phosphoribosyltransferase (Hypoxanthine), EC 2.4.2.8
   Hypoxanthine + 5-Phospho-alpha-D-ribose 1-diphosphate -> IMP + Diphosphate  (cytosol)
   Genes: 326426.7.peg.1622
   Rhea 17976; KEGG R01132; MetaNetX MNXR100752

4. uracil phosphoribosyltransferase, EC 2.4.2.9
   5-Phospho-alpha-D-ribose 1-diphosphate + uracil -> Diphosphate + UMP  (cytosol)
   Genes: 326426.7.peg.1925
   KEGG R00966; MetaNetX MNXR105142